# Cardiolipin Biosynthesis CL(12:0/12:0/22:1(9Z)/26:1(11Z)) (SMP0005310, PW006108)

Organism: Saccharomyces cerevisiae
Category: Metabolic

## Summary
The biosynthesis of cardiolipin (CL) begins in the endoplasmic reticulum. Glycerone phosphate interacts with an NADPH resulting in the release of NADP and glycerol 3-phosphate. Glycerol 3-phosphate reacts with glycerol-3-phosphate O-acyltransferase resulting in the release of 1-acyl-sn-glycerol 3-phosphate (lysophosphatidic acid or LysoPA). The resulting compound reacts with an acyl-CoA via lysophosphatidate acyltransferase, resulting in the release of a phosphatidic acid (PA or 1,2-diacyl-sn-glycerol 3-phosphate). Phosphatidic acid is transported to the mitochondrial outer membrane. Once in, it gets transported into the mitochondrial inner membrane. The phosphatidic acid reacts with cytidine triphosphate through a phosphatidate cytidyltransferase resulting in the release of a CDP-diacylglycerol (CDP-DG). The resulting compound reacts with a glycerol 3-phosphate through a CDP-diacylglycerol-glycerol-3-phosphate 3-phosphatidyltransferase resulting in the release of cytidine monophosphate and phosphatidylglycerophosphate (PGP). PGP reacts with phosphatidylglycerophosphatase GEP4 resulting in the release of phosphatidylglycerol (PG). PG reacts with a CDP-DG through a cardiolipin synthase resulting in the release of CL and cytidine monophosphate. Cardiolipin remodelling begins with the removal of an acyl chain to form 1-monolysocardiolipin (1-MLCL) via the lipase Cld1p. This is followed by the enzyme Taz1p transferring an acyl chain from a phospholipid (e.g. phosphatidylcholine) to reform cardiolipin.

## Proteins
Glycerol-3-phosphate O-acyltransferase 2 (GPT2, P36148); Glycerol-3-phosphate O-acyltransferase 1 (SCT1, P32784); acyl-CoA:lyso-phospholipid acyltransferase (ALE1, Q08548); Probable 1-acyl-sn-glycerol-3-phosphate acyltransferase (SLC1, P33333); Lipase 4 (TGL4, P36165); Lysophosphatidic acid:oleoyl-CoA acyltransferase 1 (LOA1, Q06508); Lipase 5 (TGL5, Q12043); CDP-diacylglycerol--glycerol-3-phosphate 3-phosphatidyltransferase (PGS1, P25578); Phosphatidate cytidylyltransferase, mitochondrial (TAM41, P53230); Phosphatidylglycerophosphatase GEP4, mitochondrial (GEP4, P38812); Protein UPS1, mitochondrial (UPS1, Q05776); Mitochondrial distribution and morphology protein 34 (MDM34, P53083); Phosphatidate cytidylyltransferase (CDS1, P38221); Mitochondrial distribution and morphology protein 35 (MDM35, O60200); Maintenance of mitochondrial morphology protein 1 (MMM1, P41800); Mitochondrial distribution and morphology protein 10 (MDM10, P18409); Mitochondrial distribution and morphology protein 12 (MDM12, Q92328); Cardiolipin synthase (CMP-forming) (CRD1, Q07560); lipase Cldp1 (CENPK1137D_3078, N1P9W4); transacylase Taz1p (CENPK1137D_1833, N1NWI7)

## Metabolites
(2E)-Hexadecenoyl-CoA; 1-MLCL(0:0/16:0/16:0/16:0); 1-palmitoylglycerol 3-phosphate; 2-MLCL(16:0/16:0/16:0/0:0); CDP-DG(12:0/12:0); CDP-DG(22:1(9Z)/26:1(11Z)); CL(12:0/12:0/22:1(9Z)/26:1(11Z)); Coenzyme A; Cytidine monophosphate; Cytidine triphosphate; Glycerol 3-phosphate; Glycerone phosphate; Hydrogen Ion; NADP; NADPH; PA(12:0/12:0); PG(12:0/12:0); PGP(12:0/12:0); Palmityl-CoA; Phosphate; Pyrophosphate; Water

## Reactions and transport
1. Hydrogen Ion + Glycerone phosphate + NADPH => NADP + Glycerol 3-phosphate
2. (2E)-Hexadecenoyl-CoA + Glycerol 3-phosphate => Coenzyme A + 1-palmitoylglycerol 3-phosphate; enzyme: Glycerol-3-phosphate O-acyltransferase (GPT2, SCT1)
3. Palmityl-CoA + 1-palmitoylglycerol 3-phosphate => Coenzyme A + PA(12:0/12:0); enzyme: oleoyl-CoA: lysophosphatidate acyltransferase (LOA1, ALE1, TGL4, SLC1, TGL5)
4. Transport: PA(12:0/12:0) [Endoplasmic Reticulum] => PA(12:0/12:0) [Mitochondrial Outer Membrane]; transporter: ERMES COMPLEX (MMM1, MDM12, MDM10, MDM34)
5. Transport: PA(12:0/12:0) [Mitochondrial Outer Membrane] => PA(12:0/12:0) [Inner Membrane]; transporter: Ups1/Mdm35p heterodimer (UPS1, MDM35)
6. Cytidine triphosphate + Hydrogen Ion + PA(12:0/12:0) => CDP-DG(12:0/12:0) + Pyrophosphate; enzyme: Phosphatidate cytidylyltransferase (CDS1, TAM41); EC 2.7.7.41
7. CDP-DG(12:0/12:0) + Glycerol 3-phosphate => Cytidine monophosphate + PGP(12:0/12:0) + Hydrogen Ion; enzyme: CDP-diacylglycerol--glycerol-3-phosphate 3-phosphatidyltransferase (PGS1); EC 2.7.8.5
8. Water + PGP(12:0/12:0) => PG(12:0/12:0) + Phosphate; enzyme: Phosphatidylglycerophosphatase GEP4, mitochondrial (GEP4); EC 3.1.3.27
9. PG(12:0/12:0) + CDP-DG(22:1(9Z)/26:1(11Z)) => Cytidine monophosphate + Hydrogen Ion + CL(12:0/12:0/22:1(9Z)/26:1(11Z)); enzyme: Cardiolipin synthase (CMP-forming) (CRD1); EC 2.7.8.41
10. CL(12:0/12:0/22:1(9Z)/26:1(11Z)) => CL(12:0/12:0/22:1(9Z)/26:1(11Z)) (the change is not specified)
11. CL(12:0/12:0/22:1(9Z)/26:1(11Z)) => 1-MLCL(0:0/16:0/16:0/16:0); enzyme: lipase Cldp1 (CENPK1137D_3078)
12. 1-MLCL(0:0/16:0/16:0/16:0) => 2-MLCL(16:0/16:0/16:0/0:0)
13. 2-MLCL(16:0/16:0/16:0/0:0) => 2-MLCL(16:0/16:0/16:0/0:0) (the change is not specified)
14. 2-MLCL(16:0/16:0/16:0/0:0) => CL(12:0/12:0/22:1(9Z)/26:1(11Z)); enzyme: transacylase Taz1p (CENPK1137D_1833)